Pathway: DNA replication - Mesorhizobium sp. PAMC28654
KEGG pathway mesi03030
Organism: Mesorhizobium sp. PAMC28654 (Prokaryotes > Bacteria > Alphaproteobacteria > Mesorhizobium)
The steps and any description are KEGG's general ones. This genome's genes are matched to them by orthology.
Only part of this genome's gene assignments is listed here.
Class: Genetic Information Processing > Replication and repair

A complex network of interacting proteins and enzymes is required for DNA replication. Generally, DNA replication follows a multistep enzymatic pathway. At the DNA replication fork, a DNA helicase (DnaB or MCM complex) precedes the DNA synthetic machinery and unwinds the duplex parental DNA in cooperation with the SSB or RPA. On the leading strand, replication occurs continuously in a 5 to 3 direction, whereas on the lagging strand, DNA replication occurs discontinuously by synthesis and joining of short Okazaki fragments. In prokaryotes, the leading strand replication apparatus consists of a DNA polymerase (pol III core), a sliding clamp (beta), and a clamp loader (gamma delta complex). The DNA primase (DnaG) is needed to form RNA primers. Normally, during replication of the lagging-strand DNA template, an RNA primer is removed either by an RNase H or by the 5 to 3 exonuclease activity of DNA pol I, and the DNA ligase joins the Okazaki fragments. In eukaryotes, three DNA polymerases (alpha, delta, and epsilon) have been identified. DNA primase forms a permanent complex with DNA polymerase alpha. PCNA and RFC function as a clamp and a clamp loader. FEN 1 and RNase H1 remove the RNA from the Okazaki fragments and DNA ligase I joins the DNA.

Genes:
* ligA (LGH82_32490): DNA ligase (NAD+) [K01972; EC 6.5.1.2]
* polA (LGH82_24680): DNA polymerase I [K02335; EC 2.7.7.7]
* dnaE (LGH82_01760): DNA polymerase III subunit alpha [K02337; EC 2.7.7.7]
* dnaN (LGH82_14370): DNA polymerase III subunit beta [K02338; EC 2.7.7.7]
* holA (LGH82_19720): DNA polymerase III subunit delta [K02340; EC 2.7.7.7]
* dnaQ (LGH82_19650): DNA polymerase III subunit epsilon [K02342; EC 2.7.7.7]
* rnhA (LGH82_10820): ribonuclease HI [K03469; EC 3.1.26.4]
